GCA_000742135.1 (dienerlab/2026_strain_course): phenyl adenosylcobamide biosynthesis from adenosylcobinamide-GDP
Organism: an organism or community that the file does not name
4 reactions and 2 genes.

1. alpha-ribazole 5-phosphate phosphatase, EC 3.1.3.73
   H2O + alpha-Ribazole 5'-phosphate → Phosphate + alpha-Ribazole  (cytosol)
   Genes: KN046818_1_1159

2. Adenosylcobalamin 5'-phosphate synthase, EC 2.7.8.26
   alpha-Ribazole + Adenosylcobinamide-GDP ⇌ H+ + GMP + Calomide  (cytosol)
   Genes: KN046818_1_4132

3. adenosylcobinamide-GDP ribazoletransferase, EC 2.7.8.26
   Adenosylcobinamide-GDP + N1-(5-Phospho-alpha-D-ribosyl)-5-hydroxybenzimidazole → H+ + GMP + Coalpha-[alpha-(5-hydroxybenzimidazolyl)]-Cobeta-adenosylcobamide 5'-phosphate  (cytosol)
   Genes: KN046818_1_4132

4. adenosylcobalamin/?-ribazole phosphatase, EC 3.1.3.73
   H2O + Coalpha-[alpha-(5-hydroxybenzimidazolyl)]-Cobeta-adenosylcobamide 5'-phosphate → Phosphate + Coalpha-[alpha-(5-hydroxybenzimidazolyl)]-Cobeta-adenosylcobamide  (cytosol)
   Genes: KN046818_1_1159

Genes: KN046818_1_1159, KN046818_1_4132